Exchange/demand reaction in Escherichia coli KTE29
Subsystem of AGORA2 Escherichia coli KTE29, a genome-scale metabolic model of Escherichia coli KTE29, version 2.01. It holds 584 reactions and 111 genes.

1. Demand for ATP, Cytosolic
   ATP + H2O => ADP + H+ + phosphate  (cytosol)
   MetaNetX MNXR892

2. DNA replication
   => DNA replication  (cytosol)
   Genes: WEQ_RS00095 and WEQ_RS10750 and (WEQ_RS04390 or WP_000072067.1) and unknown genes and WEQ_RS19465 and WEQ_RS03190 and WEQ_RS02545 and WEQ_RS04380 and WEQ_RS07645 and (WEQ_RS07440 or WP_000918827.1) and unknown gene and WEQ_RS07610 and WEQ_RS20220 and (WP_001583462.1 or WEQ_RS16330) and unknown genes and (WP_001281242.1 or WEQ_RS11505) and WEQ_RS17070 and WEQ_RS03790 and (WEQ_RS04375 or WP_000059111.1)

3. Protein biosynthesis
   => Protein biosynthesis  (cytosol)
   Genes: WEQ_RS06275 and WEQ_RS06280 and WEQ_RS06250 and WEQ_RS06845 and WEQ_RS10785 and WEQ_RS06270 and WEQ_RS07445 and WEQ_RS06645 and (WEQ_RS06325 or WEQ_RS21020) and WEQ_RS14145 and WEQ_RS06220 and WEQ_RS06840 and WEQ_RS04710 and WEQ_RS06245 and WEQ_RS06230 and WEQ_RS14155 and WEQ_RS06255 and WEQ_RS00855 and WEQ_RS05995 and WEQ_RS06290 and WEQ_RS06310 and WEQ_RS06285 and WEQ_RS06315 and WEQ_RS02940 and WEQ_RS09770 and WEQ_RS00075 and WEQ_RS17120 and WEQ_RS06215 and WEQ_RS06265 and WEQ_RS01850 and WEQ_RS06945 and WEQ_RS04705 and WEQ_RS18075 and WEQ_RS13305 and WEQ_RS01570 and WEQ_RS10250 and WEQ_RS02945 and (WP_000004454.1 or WEQ_RS06385) and WEQ_RS12050 and WEQ_RS02935 and WEQ_RS09785 and WEQ_RS01845 and WEQ_RS06350 and WEQ_RS14540 and WEQ_RS06640 and unknown gene and WEQ_RS00865 and unknown gene and WEQ_RS09505 and WEQ_RS05115 and WEQ_RS06180 and WEQ_RS13360 and unknown gene and WEQ_RS04370 and WEQ_RS17885 and WEQ_RS19945 and (WEQ_RS21015 or WEQ_RS03185) and WEQ_RS14150 and WEQ_RS19455 and WEQ_RS06235 and WEQ_RS06225 and WEQ_RS14135 and WEQ_RS06295 and WEQ_RS01860 and WEQ_RS05120 and (WEQ_RS08370 or WEQ_RS02215) and WEQ_RS06260 and WEQ_RS06240 and WEQ_RS14140 and WEQ_RS06335 and WEQ_RS06300 and unknown gene and WEQ_RS06340 and WEQ_RS06305 and WEQ_RS06185 and WEQ_RS00170 and WEQ_RS06330

4. RNA transcription
   => RNA transcription  (cytosol)
   Genes: unknown genes and WEQ_RS02925 and WEQ_RS09985 and unknown gene and WEQ_RS02930 and (WEQ_RS07435 or WP_000437371.1) and (WEQ_RS04365 or WP_000239730.1) and (WP_001031057.1 or WEQ_RS06925) and WEQ_RS11085 and WEQ_RS06345 and WEQ_RS07490 and WEQ_RS09780

Boundary reactions, cytosol, leaves the system: 4-Hydroxy-benzyl alcohol; 5-deoxyribose; 5-Methylthio-D-ribose; S-Adenosyl-4-methylthio-2-oxobutanoate; glycolaldehyde; Hydroquinone; Sodium; Biotin; 5-Deoxyadenosine; glycine betaine; KDO(2)-lipid IV(A) with laurate; teichuronic acid (GlcA + GalNac, 45 repeating unit); [ThiS protein].

Boundary reactions, cytosol, both ways: 4,5-dihydroxy-2,3-pentanedione; Produced biomass; 5,6-Dimethylbenzimidazole; Sulfur; Thiocarboxy-[ThiS protein].

Boundary reactions, extracellular space, both ways: 1,5-Diaminopentane; 1-hydroxy S-ibuprofen; 1-hydroxy S-ibuprofen-glucuronide; 1-OH-midazolam-glucuronide; 1-OH-midazolam; 2-Dehydro-3-deoxy-D-gluconate; 2-Demethylmenaquinone 8; 2-hydroxy-atorvastatin-acid / ortho-hydroxy-atorvastatin acid; 2-hydroxy-atorvastatin-acyl-glucuronide; 2-hydroxy-atorvastatin-lactone / ortho-hydroxy-atorvastatin lactone; 2-hydroxy-atorvastatin-lactone-glucuronide; 2-hydroxy-S-ibuprofen; 2-hydroxy S-ibuprofen-glucuronide; 2-Hydroxyphenylacetate; 2-Oxobutanoate; 2-Hydroxycarbamazepine; 2-Hydroxy Carbamazepine Glucuronide; 2-Hydroxymetronidazole; 2-Hydroxymetronidazole Glucuronide; (3,4-dihydroxyphenyl)acetate; L-dopa; 3-hydroxy S-ibuprofen; 3-hydroxy S-ibuprofen-glucuronide; 3-Hydroxyphenylacetate; 3-methoxy-acetaminophen; 3-Hydroxycarbamazepine; 3-Hydroxy Carbamazepine Glucuronide; 3-Hydroxydesloratadine; 3-Hydroxydesloratadine Glucuronide; 3-Hydroxy N-Desethylamiodarone (3-Hydroxy_MDEA) (M8); 3-Hydroxy N-Desethylamiodarone Glucuronide (3-Hydroxy_MDEA_Glc) (M15); 3-Hydroxymorphinan; 3-Hydroxymorphinan O-Glucuronide; 4-Aminobutanoate; 4-Aminobenzoate; 4-Dehydroxytempol; 4-Dehydroxytempol 1-O-Glucuronide; 4-OH-midazolam-glucuronide; (4-hydroxyphenyl)acetaldehyde; 4-Hydroxydiclofenac; 4-Hydroxydiclofenac Glucuronide; 4-Hydroxybenzyl Ketoprofen; 4-Hydroxybenzyl Ketoprofen Glucuronide; 4-Hydroxy Levamisole (M1); 4-Hydroxy Levamisole Glucuronide; 4-Hydroxymethamphetamine; 4-Hydroxymethamphetamine Glucuronide; 4-Hydroxypropanolol; 4-Hydroxypropranolol Glucuronide; 4-Hydroxytriazolam; 4-Hydroxy Triazolam Glucuronide; 4-Hydroxyvoriconazole; 4-Hydroxyvoriconazole Glucuronide; 4-OH-midazolam; 5-Aminosalicylic Acid (Mesalamine); 5-Fluorouracil; 5-Methyltetrahydrofolate; 5-Hydroxy-Sulfapyridine; 5-Hydroxy-Sulfapyridine-O-Glucuronide; 5-hydroxy-fluvastatin; 5-hydroxy-fluvastatin-glucuronide; 6-beta-OH-gliclazide; 6-beta-OH-gliclazide-glucuronide; 6-hydroxy-fluvastatin; 6-hydroxy-fluvastatin-glucuronide; 7-Aminoclonazepam; 7-beta-OH-gliclazide; 7-beta-OH-gliclazide-glucuronide; 7-Dehydrochenodeoxycholate; 3alpha,12alpha-Dihydroxy-7-oxo-5beta-cholanate; 7-hydroxy-Efavirenz; 7-hydroxy-Efavirenz Glucuronide; 8,14-Dihydroxyefavirenz; 8,14-Dihydroxyefavirenz Glucuronide; 8-hydroxy-Efavirenz; 8-hydroxy-Efavirenz Glucuronide; chenodeoxycholate; L-cysteate(1-); N-Hydroxylated Phenacetin; N-Hydroxylated Phenacetin Glucuronide; R-6-Hydroxywarfarin; R-6-Hydroxywarfarin Glucuronate; R-7-Hydroxywarfarin; R-7-Hydroxy Warfarin Glucuronate; R-8-Hydroxywarfarin; R-8-Hydroxywarfarin Glucuronate; S-4-Hydroxywarfarin; S-4-Hydroxywarfarin Glucuronate; S-6-Hydroxywarfarin; S-6-Hydroxywarfarin Glucuronate; Acetate; N-Acetyl-5-Aminosalicylic Acid; Acetyl 4-Aminobenzoylglycine; Acetyl 4-Aminobenzoylglycine Glucuronide; Acetaldehyde; N-acetyl-D-glucosamine; N-Acetylisoniazid; acetaminophen/ paracetamol; Acetaminophen Glucuronide; Acetaminophen glucuronide; Adenosine; Adenosylcobalamin; 2-Oxoglutarate; D-alanine; L-alanine; L-alanyl-L-aspartate; L-alanyl-L-glutamine; L-alanyl-L-glutamate; L-alanylglycine; L-alanyl-L-histidine; L-alanyl-L-leucine; L-alanyl-L-threonine; Allantoin; 4-Hydroxyalprazolam; 4-Hydroxyalprazolam Glucuronide; Alpha-Hydroxyalprazolam; Alpha-Hydroxyalprazolam Glucuronide; Desmethylalfentanil (AM14); Desmethylalfentanil Glucuronide (AM14 Glucuronide); AM1c (cyclosporine); AM1c-glucuronide (cyclosporine); N-(4-Hydroxyphenyl)Propanamide (AM5); N-(4-Hydroxyphenyl)Propanamide Glucuronide (AM5 Glucuronide); Desmethylnoralfentanil (AM6); Desmethylnoralfentanil Glucuronide (AM6 Glucuronide); Amiodarone; Carboxylamiodarone (M12); Carboxylamiodarone Glucuronide (M19); Amiodarone Glucuronide (M16); 4-Aminobenzoylglycine; 4-Aminobenzoylglycine Glucuronide; Oxidation Product Of M3 M6; Amantadine M6 Glucuronide; 7-Amino Nitrozepam; L-arabinose; Arbutin; L-arginine; L-asparagine; arsenite; arsenate; L-aspartate; atorvastatin-acid; atorvastatin-acyl-glucuronide / G2; atorvastatin-ether-glucuronide -G1; atorvastatin-lactone; atorvastatin-lactone-ether-glucuronide / G3; (Bis-(P-Hydroxyphenyl)-Pyridyl-2-Methane; Bis-(P-Hydroxy-Phenyl)-Pyridyl-2-Methane Glucuronide; BILR 355; BILR M10.

Boundary reactions, extracellular space, both ways: BILR M12; BILR M14; BILR M15; BILR M16; BILR M7; Bosentan; Bosentan Glucuronide; Biotin; butanesulfonate; benzoate; Benzoic Acid Glucuronide; Benzamide; calcium(2+); S-carboxy ibuprofen; S-carboxy ibuprofen glucuronide; Cob(I)alamin; Cob(II)alamin; Carbamazepine; Carbamazepine Glucuronide; Cadmium; CD6168; CD6168 Glucuronide; L-cysteinylglycine; Chloramphenicol; Chloramphenicol 3-Glucuronide; Choline; Cholate; Citrate; Chloride; Celecoxib; Carboxycelecoxib; Carboxycelecoxib Glucuronide; Celecoxib Glucuronide; Clopidogrel Carboxylic Acid; Clopidogrel Acyl-Beta-D-Glucuronide; Carbon dioxide; Co2+; L-Carnitine; cerivastatin-M1; cerivastatin-M23; cytosine; crotonobetaine; Cu2+; cerivastatin-M1-glucuronide; cerivastatin-M23-glucuronide; Cyanate; Cytidine; Clonazepam; Deaminated Amiodarone (M5); Deaminated Amiodarone Glucuronide (M14); 2-deoxyadenosine; Diclofenac; Diclofenac Acyl Glucuronide; deoxycholic acid; Deoxycytidine; Di-N-Desethylamiodarone (DDEA); Di-N-Desethylamiodarone Glucuronide Conjugate (DDEA_Glc); Desmethylastemizole; Desmethylastemozole Glucuronide; Gemcitabine; 2,2-Difluorodeoxyuridine; glycochenodeoxycholate; Deoxyguanosine; 5,6-Dihydro-5-fluorouracil; 2,3-dihydroxicinnamic acid; 3-(2,3-Dihydroxyphenyl)propanoate; Digoxin; Digoxin 16-Glucuronide; Deoxyinosine; Deleobuvir; Deleobuvir Glucuronide; Dimethylamine; Dimethyl sulfide; Dimethyl sulfoxide; 5-O-Desmethyl Donepezil; 6-O-Desmethyldonepezil; Donepezil Metabolite M11; Donepezil Metabolite M12; Donepezil Metabolite M13; Donepezil Metabolite M14; Donepezil Metabolite M9; Etravarine Dihydroxylated (M4, M5, M6); Etravarine Dihydroxylated Glucuronide; Dihydroxyvoriconazole; Dihydroxyvoriconazole Glucuronide; Dopamine; 2-deoxy-D-ribose; Deoxyuridine; Dextrorphan; Dextrorphan O-Glucuronide; Efavirenz; Efavirenz Glucuronide; Eltrombopag; Eltrombopag Glucuronide (M2); Eltrombopag M3 (Glucuronide Conjugate); Eltrombopag M4 (Glucuronide Conjugate); Estradiol c; 17beta-estradiol 3-glucosiduronic acid; Estriol c; 16-Glucuronide-estriol; Estrone cytosol; estrone 3-glucosiduronic acid; Ethanolamine; ethanesulfonate; Ethanol; Ezetimibe; Ezetimibe Glucuronide; formaldehyde; 5-Fluorocytosine; Fe2+; Fe3+; Ferrichrome; Folate; Formate; D-Fructose; D-Fructuronate; L-Fucose 1-phosphate; Fumarate; fluvastatin; fluvstatin-glucuronide; des-isopropyl-dihydro-fluvastatin-tetranor; des-isopropyl-dihydro-fluvastatin-tetranor-glucuronide; D-Glucose 6-phosphate; D-Galactose; D-Galactarate; D-Galactonate; galactitol; D-Galacturonate; D-Glucosamine; gamma-butyrobetaine; glycocholate; glucuronide-conjugate of 3-methoxy-acetaminophen; D-glucose; D-gluconate; D-glucarate(2-); D-glucuronate; L-glutamine; Galantamine; Galantamine Glucuronide; L-glutamate; Glycine; Glycyl-L-asparagine; Glycyl-L-aspartate; glycine betaine; Glycerol; Glycerol 3-phosphate; glycolate; Gly-Cys; Glycyl-L-glutamine; Glycyl-L-glutamate.

Boundary reactions, extracellular space, both ways: Glycylleucine; Glycyl-L-methionine; Glycylphenylalanine; Glycylproline; Glycyl-L-tyrosine; Gemfibrozil; Gemfibrozil 1-O-Beta-Glucuronide; Gemfibrozil M1 (4-Ring Hydroxylated Metabolite); Gemfibrozil M2 (Benzyl Alcohol Metabolite); Gemfibrozil M3 (Benzoic Acid Metabolite); M3 Glucuronide; M2 Glucuronide; M1 Glucuronide; Guanosine; glucuronide-thiomethyl-acetaminophen conjugate; proton; Hydrogen; Water; Hexadecanoate (n-C16:0); hexanesulfonate; Hg2+; L-histidine; Hesperetin; Hesperetin 3,7-Diglucuronide; Hesperetin 3-O-Glucuronide (Aglycone Of Hesperidin); Hesperetin 3-O-Sulfate; Hesperetin 3-O-Glucuronide 7-Sulfate; Hesperetin 7-O-Glucuronide (Aglycone Of Hesperidin); Hesperetin 7-O-Sulfate; Hesperetin 7-O-Glucuronide 3-Sulfate; Hypoxanthine; ibuprofen-S; ibuprofen acyl glucuronide; L-Idonate; L-isoleucine; Indomethacin; Indomethacin Glucuronide; indole-3-acetate; Indole; Inosine; Indinavir; Indanyl Glucuronide M1; Isethionic acid; Isoniazid; Isosorbide 5-Mononitrate; Isosorbide 5-Mononitrate 2-Beta-D-Glucuronide; potassium; Ketoprofen (2-(3-Benzoylphenyl)Propionic Acid); Ketoprofen Glucuronide; D-lactate; L-lactate; Lactulose; Lactose; L-leucine; Losartan-E3174/ losartan-M6; Losartan; Losartan-N1-glucuronide; Losartan-M4 (glucuronide derivative); Losartan-N2-glucuronide / Losartan-M7; L-lysine; L-malate; Maltose; Maltohexaose; maltotriose; D-Mannose; D-Mannose 6-phosphate; mannotriose (beta-1,4); Midazolam; Midazolam Glucuronide; Midazolam-Glucuronide; Melibiose; methanol; D-Methionine; L-methionine; L-methionyl-L-alanine; L-methionine-R-sulfoxide; L-Methionine Sulfoxide; magnesium; Misonidazole; Misonidazole Glucuronide; Mn2+; D-Mannitol; 3-(n-Morpholino)Propanesulfonic Acid; Menaquinone 7; Menaquinone 8; Morphine; Morphine 3-Glucuronide; Morphine 6-Glucuronide; methanesulfonate; Metronidazole; Metronidazole Beta-D-Glucuronide; Sodium; Nicotinate; Nicotinamide; Nitrosochloramphenicol; Ammonium; NMN; Nitrite; Nitrate; Nisoldipine (M5); Nisoldipine (M5) Glucuronide; Norverapamil; Norverapamil Glucuronide; Nitrazepam, Benzalin, Neozepam; O2; octadecanoate (n-C18:0); O-Desmethylepigalantamine; O-Desmethylepigalantamine Glucuronide; O-Desmethylgalantamine; O-Desmethylgalantamine Glucuronide; Etravarine Monohydroxylated (M1, M2, M3); Etravarine Monohydroxylated Glucuronide (M7); P-Hydroxyphenobarbital; Phenobarbital O-Glucuronide; Ornithine; oxalate(2-); phenylacetate; Lead; p-Cresol; L-phenylalanine; Protoheme; p-hydroxyphenylpropionic acid; 3-(3-Hydroxyphenyl)Propionate Glucuronide; Phenacetin Glucuronide; hydrogenphosphate; Pimelate; (R)-Pantothenate; Propionate; Diphosphate; Phenylpropanoate; L-proline; Probenecid; Probenecid Acyl Beta-D-Glucuronide; Prontosil; Prontosil Glucuronide; Propranolol; Propranolol Glucuronide; Paroxetine Mi; Paroxetine Mii; Paroxetine Mii Glucuronide; Paroxetine Mi Glucuronide; Putrescine; pitavastatin; pitavastatin-glucuronide; pravastatin; pravastatin glucuronide; Pyridoxamine; Pyridoxal; Pyridoxine; R406.

Boundary reactions, extracellular space, both ways: Lactam N-Glucuronide Of R406; R529; Glucuronide R529; R788 (Fostamatinib); Regorafenib; regorafenib-N-ß-glucuronide; Repaglinide; Repaglinide Acyl-Beta-D-Glucuronide; D-ribose; Riboflavin; L-Rhamnose; SKF 104557 (N-Despropyl Ropinirole); SKF 104557 Carbamyl Glucuronide; SKF 96990; SKF 96990 Glucuronide; Hydroxy Ropinirole; SKF 89124 Glucuronide; rosuvastatin; rosuvastatin-glucuronide; Salicin; Sb-611855 (Intermediate Of M3); Sb_Y (Intermediate Of M4); D-glucitol; SCH 488128; SCH 57871; SCH 57871 Glucuronide; selenate; selenite; D-serine; L-serine; Nw 1689 (N-Dealkylated Safinamide); Nw 1689 Acyl Glucuronide; Sulfathiazole; Sulfathiazole Glucuronide; Siroheme; simvastatin-acyl-glucuronide; 2-Sulfamoylacetylphenol; 2-Sulfamoylacetylphenol Glucuronide; simvastatin dihydroxy acid form; SN-38; SN38 glucuronide; sulfate; Spermidine; Sulfinpyrazone; Sulfinpyrazone Glucuronide; Sulfinpyrazone Sulfone; Sulfinpyrazone Sulfone Glucuronide; Sitagliptin; Sitagliptin M3 (Ether Glucuronide Conjugate Of A Hydroxylated Derivative); Sitagliptin M4 (N-Carbomyl Glucuronide Conjugate); Stachyose; Succinate; Sucrose; sulfoacetate; D-Tagaturonate; N-(2-Methyl-3-Chlorophenyl)-Anthranilic Acid; Taurine; taurocholate; taurochenodeoxycholate; Taurodeoxycholic acid; Troglitazone; Troglitazone Glucuronide; 5,6,7,8-Tetrahydrofolate; Thiamin; L-threonine; thiomethyl-sulphoxide-conjugate-acetaminophen; Thymidine; Tolfenamic Acid; Tolfenamic Acid 1A; Tolfenamic Acid 1B; Tolfenamic Acid 1X; Tolfenamic Acid 2; Tolfenamic Acid 2A; Tolfenamic Acid 3; Tolfenamic Acid 4; N-(2-Hydroxymethyl-3-Chlorophenyl)-Anthranilic Acid; N-(2-Hydroxymethyl-3-Chloro-4-Hydroxyphenyl)-Anthranilic Acid; N-(2-Formyl-3-Chlorophenyl) Anthranilic Acid; N-(2-Methyl-3- Chloro-4-Hydroxyphenyl)-Anthranilic Acid; Tolfenamic Acid M4A; N-(2-Methyl-3-Chloro-5-Hydroxyphenyl)-Anthranilic Acid; Tolfenamic Acid M5A; Tolfenamic Acid M5B; N-(2-Carboxy-3-Chlorophenyl)-Anthranilic Acid; N-(2-Methyl-3-Chloro-4-Metoxyphenyl)-Anthranilic Acid; Telmisartan; Telmisartan Glucuronide; trimethylamine; thiomethyl-conjugate-acetaminophen; Trimethylamine N-oxide; Tolcapone; Tolcapone N-Acetyl Amino Metabolite; Tolcapone N-Acetyl Amino Glucuronide; Tolcapone Amine Derivative; Tolcapone Amine Glucuronide; Tolcapone 3-Beta-D-Glucuronide; Tempol 1-O-Glucuronide And 4-O-Glucoside; Tempol 4-O-Glucoside; Tempol 4-O-Glucuronide; Tempol Hydroxylamine; Trehalose; L-tryptophan; thiomethyl-sulphoxide-acetaminophen-glucuronide; thiosulfate(2-); tetradecanoate (n-C14:0); L-tyrosine; uracil; Uridine; L-valine; Xanthine; aldehydo-D-xylose; Zinc.

Genes: WEQ_RS00095, WEQ_RS10750, WEQ_RS04390, WP_000072067.1, WEQ_RS19465, WEQ_RS03190, WEQ_RS02545, WEQ_RS04380, WEQ_RS07645, WEQ_RS07440, WP_000918827.1, WEQ_RS07610, WEQ_RS20220, WP_001583462.1, WEQ_RS16330, WP_001281242.1, WEQ_RS11505, WEQ_RS17070, WEQ_RS03790, WEQ_RS04375, WP_000059111.1, WEQ_RS06275, WEQ_RS06280, WEQ_RS06250, WEQ_RS06845, WEQ_RS10785, WEQ_RS06270, WEQ_RS07445, WEQ_RS06645, WEQ_RS06325, WEQ_RS21020, WEQ_RS14145, WEQ_RS06220, WEQ_RS06840, WEQ_RS04710, WEQ_RS06245, WEQ_RS06230, WEQ_RS14155, WEQ_RS06255, WEQ_RS00855, WEQ_RS05995, WEQ_RS06290, WEQ_RS06310, WEQ_RS06285, WEQ_RS06315, WEQ_RS02940, WEQ_RS09770, WEQ_RS00075, WEQ_RS17120, WEQ_RS06215, WEQ_RS06265, WEQ_RS01850, WEQ_RS06945, WEQ_RS04705, WEQ_RS18075, WEQ_RS13305, WEQ_RS01570, WEQ_RS10250, WEQ_RS02945, WP_000004454.1, WEQ_RS06385, WEQ_RS12050, WEQ_RS02935, WEQ_RS09785, WEQ_RS01845, WEQ_RS06350, WEQ_RS14540, WEQ_RS06640, WEQ_RS00865, WEQ_RS09505, WEQ_RS05115, WEQ_RS06180, WEQ_RS13360, WEQ_RS04370, WEQ_RS17885, WEQ_RS19945, WEQ_RS21015, WEQ_RS03185, WEQ_RS14150, WEQ_RS19455, WEQ_RS06235, WEQ_RS06225, WEQ_RS14135, WEQ_RS06295, WEQ_RS01860, WEQ_RS05120, WEQ_RS08370, WEQ_RS02215, WEQ_RS06260, WEQ_RS06240, WEQ_RS14140, WEQ_RS06335, WEQ_RS06300, WEQ_RS06340, WEQ_RS06305, WEQ_RS06185, WEQ_RS00170, WEQ_RS06330, WEQ_RS02925, WEQ_RS09985, WEQ_RS02930, WEQ_RS07435, WP_000437371.1, WEQ_RS04365, WP_000239730.1, WP_001031057.1, WEQ_RS06925, WEQ_RS11085, WEQ_RS06345, WEQ_RS07490, WEQ_RS09780